AGORA2 Enterococcus faecium E1626: Phenylalanine metabolism
Organism: Enterococcus faecium E1626
11 reactions and 13 genes.

- D-Erythrose 4-phosphate + Water + Phosphoenolpyruvate → 2-Dehydro-3-deoxy-D-arabino-heptonate 7-phosphate + hydrogenphosphate in the cytosol. 3-deoxy-D-arabino-heptulosonate 7-phosphate synthetase (EC 4.1.2.15), encoded by unknown genes and OIQ_RS08070.
- 2-Dehydro-3-deoxy-D-arabino-heptonate 7-phosphate → 3-Dehydroquinate + hydrogenphosphate in the cytosol. 3-dehydroquinate synthase (EC 4.2.3.4), encoded by OIQ_RS08075.
- 3-Dehydroquinate → 3-Dehydroshikimate + Water in the cytosol. 3-dehydroquinate dehydratase, irreversible (EC 4.2.1.10), encoded by OIQ_RS07405.
- 3-Dehydroshikimate + proton + Nicotinamide adenine dinucleotide phosphate - reduced ⇌ Nicotinamide adenine dinucleotide phosphate + Shikimate in the cytosol. shikimate dehydrogenase (EC 1.1.1.25), encoded by OIQ_RS09120.
- ATP + Shikimate → ADP + proton + Shikimate 5-phosphate in the cytosol. shikimate kinase (EC 2.7.1.71), encoded by 1138907.3.358_1.peg.
- Phosphoenolpyruvate + Shikimate 5-phosphate ⇌ 5-O-(1-Carboxyvinyl)-3-phosphoshikimate + hydrogenphosphate in the cytosol. 3-phosphoshikimate 1-carboxyvinyltransferase (EC 2.5.1.19), encoded by 1138907.3.357_6.peg.
- 5-O-(1-Carboxyvinyl)-3-phosphoshikimate → chorismate + hydrogenphosphate in the cytosol. chorismate synthase (EC 4.2.3.5), encoded by 1138907.3.355_9.peg.
- chorismate → Prephenate in the cytosol. chorismate mutase (EC 5.4.99.5), encoded by 1138907.3.1822_10.peg.
- L-Arogenate + Oxaloacetate ⇌ L-aspartate + Prephenate in the cytosol. L-arogenate:2-oxoglutarate aminotransferase (EC 2.6.1.57), encoded by 1138907.3.1121_21.peg or 1138907.3.1265_21.peg or 1138907.3.1471_21.peg or 1138907.3.2262_21.peg.
- proton + Prephenate → Carbon dioxide + Water + keto-phenylpyruvate in the cytosol. prephenate dehydratase (EC 4.2.1.51), encoded by 1138907.3.359_13.peg.
- 2-Oxoglutarate + L-phenylalanine ⇌ L-glutamate + keto-phenylpyruvate in the cytosol. Phenylalanine Transaminase (EC 2.6.1.1, 2.6.1.42, 2.6.1.5, 2.6.1.57, 2.6.1.58, 2.6.1.9), encoded by 1138907.3.1121_21.peg or 1138907.3.1265_21.peg or 1138907.3.1471_21.peg or 1138907.3.2262_21.peg.